# De Novo Triacylglycerol Biosynthesis TG(20:1(11Z)/20:1(11Z)/24:1(15Z)) (SMP0067603, PW068613)

Organism: Mus musculus
Category: Metabolite Pathway / Metabolic
Propagated by homology from SMP0022743

## Description
A triglyceride (TG, triacylglycerol, TAG, or triacylglyceride) is an ester derived from glycerol and three fatty acids. Triglycerides are the main constituents of body fat in humans and other animals, as well as vegetable fat. They are also present in the blood to enable the bidirectional transference of adipose fat and blood glucose from the liver, and are a major component of human skin oils (Wikipedia). De novo biosynthesis of triglycerides is also known as the phosphatidic acid pathway, and it is mainly associated with the liver and adipose tissue. All membrane-localized enzymes are coloured dark green in the image. First, dihydroxyacetone phosphate (or glycerone phosphate) from glycolysis is used by the cytosolic enzyme glycerol-3-phosphate dehydrogenase [NAD(+)] to synthesize sn-glycerol 3-phosphate. Second, the mitochondrial outer membrane enzyme glycerol-3-phosphate acyltransferase esterifies an acyl-group to the sn-1 position of sn-glycerol 3-phosphate to form 1-acyl-sn-glycerol 3-phosphate (lysophosphatidic acid or LPA). The next three steps are localized to the endoplasmic reticulum membrane. The enzyme 1-acyl-sn-glycerol-3-phosphate acyltransferase converts LPA into phosphatidic acid (1,2-diacyl-sn-glycerol 3-phosphate) by esterifying an acyl-group to the sn-2 position of the glycerol backbone. Next, magnesium-dependent phosphatidate phosphatase catalyzes the conversion of phosphatidic acid into diacylglycerol. Last, the enzyme diacylglycerol O-acyltransferase synthesizes triacylglycerol from diacylglycerol and a fatty acyl-CoA.

## Reactions and transport
1. NADH + Dihydroxyacetone phosphate + Hydrogen Ion => NAD + Glycerol 3-phosphate; enzyme: Glycerol-3-phosphate dehydrogenase [NAD(+)], cytoplasmic (Gpd1)
2. Gondoyl-CoA + Glycerol 3-phosphate => Coenzyme A + LPA(20:1(11Z)/0:0); enzyme: Glycerol-3-phosphate acyltransferase 1, mitochondrial (Gpam)
3. Transport: LPA(20:1(11Z)/0:0) [Mitochondrial Outer Membrane] => LPA(20:1(11Z)/0:0) [Endoplasmic Reticulum Membrane]
4. Gondoyl-CoA + LPA(20:1(11Z)/0:0) => Coenzyme A + PA(20:1(11Z)/20:1(11Z)); enzyme: 1-acyl-sn-glycerol-3-phosphate acyltransferase beta (Agpat2)
5. Water + PA(20:1(11Z)/20:1(11Z)) => Phosphate + DG(20:1(11Z)/20:1(11Z)/0:0); enzyme: Phosphatidate phosphatase LPIN1 (Lpin1)
6. Nervonoyl-CoA + DG(20:1(11Z)/20:1(11Z)/0:0) => Coenzyme A + TG(20:1(11Z)/20:1(11Z)/24:1(15Z)); enzyme: Diacylglycerol O-acyltransferase 1 (Dgat1)

## Linked pathways
Glycolysis via Dihydroxyacetone phosphate

## Proteins
Diacylglycerol O-acyltransferase 1 (Dgat1, Q9Z2A7); Glycerol-3-phosphate acyltransferase 1, mitochondrial (Gpam, Q61586); Phosphatidate phosphatase LPIN1 (Lpin1, Q91ZP3); 1-acyl-sn-glycerol-3-phosphate acyltransferase beta (Agpat2, Q8K3K7); Glycerol-3-phosphate dehydrogenase [NAD(+)], cytoplasmic (Gpd1, P13707)

## Metabolites
Coenzyme A; DG(20:1(11Z)/20:1(11Z)/0:0); Dihydroxyacetone phosphate; Glycerol 3-phosphate; Gondoyl-CoA; Hydrogen Ion; LPA(20:1(11Z)/0:0); NAD; NADH; Nervonoyl-CoA; PA(20:1(11Z)/20:1(11Z)); Phosphate; TG(20:1(11Z)/20:1(11Z)/24:1(15Z)); Water

## References
PMID 8944226, PMID 3027100, PMID 3755721, PMID 3015943, PMID 11792863, PMID 11138012, PMID 16141072